(S)-reticuline biosynthesis II in an organism or community that the file does not name
Subsystem of metaCyc (sthiele/pyasp), a genome-scale metabolic model of an organism or community that the file does not name. It holds 3 reactions.
The model file names no subsystems; reactions are grouped by the subsystem or pathway that their identifiers have in BiGG, VMH, KEGG or MetaCyc, so a group may be only a fragment of its pathway.

reaction | equation | compartment | EC | gene rule | PMID
RXN-9979 | H+: H + 3,4-dihydroxyphenylpyruvate: C9H7O5 <=> 3,4-dihydroxyphenylacetaldehyde: C8H8O3 + CO2: CO2 | CCO-CYTOSOL | - | - | -
3,4-Dihydroxyphenylacetaldehyde hydro-lyase (adding dopamine) | dopamine: C8H12NO2 + 3,4-dihydroxyphenylacetaldehyde: C8H8O3 <=> S-norlaudanosoline: C16H18NO4 + H2O: H2O | CCO-CYTOSOL | - | - | -
RXN-9981 | S-norlaudanosoline: C16H18NO4 + 3 S-adenosyl-L-methionine: C15H23N6O5S <=> 3 H+: H + (S)-reticuline: C19H24NO4 + 3 S-adenosyl-L-homocysteine: C14H20N6O5S | CCO-CYTOSOL | - | - | -